Sporosarcina_sp_MAG_01_testmultiplegenomes (TheMEMOLab/SalmonMicrobialGenomeAtlas_SMGA): Fatty acid elongation
Organism: an organism or community that the file does not name
18 reactions and 11 genes.
The model file names no subsystems; reactions are grouped by the subsystem or pathway that their identifiers have in BiGG, VMH, KEGG or MetaCyc, so a group may be only a fragment of its pathway.

reaction | equation | compartment | EC | gene rule | PMID
butanoyl CoA acetyl CoA C butanoyltransferase | Acetyl-CoA + Butanoyl-CoA ⇌ CoA + 3-Oxohexanoyl-CoA | cytosol | 2.3.1.16, 2.3.1.9 | (Sporosarcina_sp._MAG_01__testmultiplegenomes.RAST.CDS.2770 or Sporosarcina_sp._MAG_01__testmultiplegenomes.RAST.CDS.878) or (Sporosarcina_sp._MAG_01__testmultiplegenomes.RAST.CDS.2770 or Sporosarcina_sp._MAG_01__testmultiplegenomes.RAST.CDS.2718) or (Sporosarcina_sp._MAG_01__testmultiplegenomes.RAST.CDS.1856 or Sporosarcina_sp._MAG_01__testmultiplegenomes.RAST.CDS.416) | -
S hydroxyhexanoyl CoA NAD plus oxidoreductase | NAD+ + (S)-3-Hydroxyhexanoyl-CoA ⇌ H+ + NADH + 3-Oxohexanoyl-CoA | cytosol | 1.1.1.211, 1.1.1.35 | Sporosarcina_sp._MAG_01__testmultiplegenomes.RAST.CDS.703 or Sporosarcina_sp._MAG_01__testmultiplegenomes.RAST.CDS.417 | -
Octanoyl CoA acetyl CoA C acyltransferase | Acetyl-CoA + Octanoyl-CoA (n-C8:0CoA) ⇌ CoA + 3-Oxodecanoyl-CoA | cytosol | 2.3.1.16 | (Sporosarcina_sp._MAG_01__testmultiplegenomes.RAST.CDS.878 or Sporosarcina_sp._MAG_01__testmultiplegenomes.RAST.CDS.2770) or (Sporosarcina_sp._MAG_01__testmultiplegenomes.RAST.CDS.878 or Sporosarcina_sp._MAG_01__testmultiplegenomes.RAST.CDS.2770) or (Sporosarcina_sp._MAG_01__testmultiplegenomes.RAST.CDS.416 or Sporosarcina_sp._MAG_01__testmultiplegenomes.RAST.CDS.1856) | -
S hydroxydecanoyl CoA NAD plus oxidoreductase | NAD+ + (S)-3-Hydroxydecanoyl-CoA ⇌ H+ + NADH + 3-Oxodecanoyl-CoA | cytosol | 1.1.1.211, 1.1.1.35 | Sporosarcina_sp._MAG_01__testmultiplegenomes.RAST.CDS.417 | -
myristoyl CoA acetylCoA C myristoyltransferase | Acetyl-CoA + Tetradecanoyl-CoA (n-C14:0CoA) ⇌ CoA + 3-Oxohexadecanoyl-CoA | cytosol | 2.3.1.155, 2.3.1.16 | (Sporosarcina_sp._MAG_01__testmultiplegenomes.RAST.CDS.2770 or Sporosarcina_sp._MAG_01__testmultiplegenomes.RAST.CDS.878) or (Sporosarcina_sp._MAG_01__testmultiplegenomes.RAST.CDS.1856 or Sporosarcina_sp._MAG_01__testmultiplegenomes.RAST.CDS.416) | -
S 3 Hydroxyhexadecanoyl CoA NAD plus oxidoreductase | NAD+ + (S)-3-Hydroxyhexadecanoyl-CoA ⇌ H+ + NADH + 3-Oxohexadecanoyl-CoA | cytosol | 1.1.1.211, 1.1.1.35 | Sporosarcina_sp._MAG_01__testmultiplegenomes.RAST.CDS.417 | -
S 3 Hydroxydodecanoyl CoA hydro lyase | (S)-3-Hydroxydodecanoyl-CoA ⇌ H2O + Trans-Dodec-2-enoyl-CoA | cytosol | 4.2.1.17, 4.2.1.74 | Sporosarcina_sp._MAG_01__testmultiplegenomes.RAST.CDS.1437 or Sporosarcina_sp._MAG_01__testmultiplegenomes.RAST.CDS.497 or Sporosarcina_sp._MAG_01__testmultiplegenomes.RAST.CDS.2003 or Sporosarcina_sp._MAG_01__testmultiplegenomes.RAST.CDS.2550 | -
S 3 Hydroxyhexadecanoyl CoA hydro lyase | (S)-3-Hydroxyhexadecanoyl-CoA ⇌ H2O + Trans-Hexadec-2-enoyl-CoA | cytosol | 4.2.1.17, 4.2.1.74 | Sporosarcina_sp._MAG_01__testmultiplegenomes.RAST.CDS.1437 or Sporosarcina_sp._MAG_01__testmultiplegenomes.RAST.CDS.497 or Sporosarcina_sp._MAG_01__testmultiplegenomes.RAST.CDS.2550 or Sporosarcina_sp._MAG_01__testmultiplegenomes.RAST.CDS.2003 | -
S 3 Hydroxytetradecanoyl CoA hydro lyase | (S)-3-Hydroxytetradecanoyl-CoA ⇌ H2O + Trans-Tetradec-2-enoyl-CoA | cytosol | 4.2.1.17, 4.2.1.74 | Sporosarcina_sp._MAG_01__testmultiplegenomes.RAST.CDS.497 or Sporosarcina_sp._MAG_01__testmultiplegenomes.RAST.CDS.1437 or Sporosarcina_sp._MAG_01__testmultiplegenomes.RAST.CDS.2550 or Sporosarcina_sp._MAG_01__testmultiplegenomes.RAST.CDS.2003 | -
S 3 hydroxydodecanoyl CoA NAD plus oxidoreductase | NAD+ + (S)-3-Hydroxydodecanoyl-CoA ⇌ H+ + NADH + 3-Oxododecanoyl-CoA | cytosol | 1.1.1.211, 1.1.1.35 | Sporosarcina_sp._MAG_01__testmultiplegenomes.RAST.CDS.417 | -
Decanoyl CoA acetyl CoA C acyltransferase | Acetyl-CoA + Decanoyl-CoA (n-C10:0CoA) ⇌ CoA + 3-Oxododecanoyl-CoA | cytosol | 2.3.1.16 | (Sporosarcina_sp._MAG_01__testmultiplegenomes.RAST.CDS.878 or Sporosarcina_sp._MAG_01__testmultiplegenomes.RAST.CDS.2770) or (Sporosarcina_sp._MAG_01__testmultiplegenomes.RAST.CDS.2770 or Sporosarcina_sp._MAG_01__testmultiplegenomes.RAST.CDS.878) or (Sporosarcina_sp._MAG_01__testmultiplegenomes.RAST.CDS.1856 or Sporosarcina_sp._MAG_01__testmultiplegenomes.RAST.CDS.416) | -
S Hydroxydecanoyl CoA hydro lyase | (S)-3-Hydroxydecanoyl-CoA ⇌ H2O + Trans-Dec-2-enoyl-CoA | cytosol | 4.2.1.17, 4.2.1.74 | Sporosarcina_sp._MAG_01__testmultiplegenomes.RAST.CDS.2550 or Sporosarcina_sp._MAG_01__testmultiplegenomes.RAST.CDS.2003 or Sporosarcina_sp._MAG_01__testmultiplegenomes.RAST.CDS.497 or Sporosarcina_sp._MAG_01__testmultiplegenomes.RAST.CDS.1437 | -
S hydroxyoctanoyl CoA NAD plus oxidoreductase | NAD+ + (S)-3-Hydroxyoctanoyl-CoA ⇌ H+ + NADH + 3-Oxooctanoyl-CoA | cytosol | 1.1.1.211, 1.1.1.35 | Sporosarcina_sp._MAG_01__testmultiplegenomes.RAST.CDS.417 | -
Hexanoyl CoA acetyl CoA C acyltransferase | Acetyl-CoA + Hexanoyl-CoA (n-C6:0CoA) ⇌ CoA + 3-Oxooctanoyl-CoA | cytosol | 2.3.1.16 | (Sporosarcina_sp._MAG_01__testmultiplegenomes.RAST.CDS.878 or Sporosarcina_sp._MAG_01__testmultiplegenomes.RAST.CDS.2770) or (Sporosarcina_sp._MAG_01__testmultiplegenomes.RAST.CDS.416 or Sporosarcina_sp._MAG_01__testmultiplegenomes.RAST.CDS.1856) | -
S Hydroxyoctanoyl CoA hydro lyase | (S)-3-Hydroxyoctanoyl-CoA ⇌ H2O + Trans-Oct-2-enoyl-CoA | cytosol | 4.2.1.17, 4.2.1.74 | Sporosarcina_sp._MAG_01__testmultiplegenomes.RAST.CDS.2003 or Sporosarcina_sp._MAG_01__testmultiplegenomes.RAST.CDS.2550 or Sporosarcina_sp._MAG_01__testmultiplegenomes.RAST.CDS.1437 or Sporosarcina_sp._MAG_01__testmultiplegenomes.RAST.CDS.497 | -
S Hydroxyhexanoyl CoA hydro lyase | (S)-3-Hydroxyhexanoyl-CoA ⇌ H2O + Trans-Hex-2-enoyl-CoA | cytosol | 4.2.1.-, 4.2.1.17, 4.2.1.74 | Sporosarcina_sp._MAG_01__testmultiplegenomes.RAST.CDS.497 or Sporosarcina_sp._MAG_01__testmultiplegenomes.RAST.CDS.1437 or Sporosarcina_sp._MAG_01__testmultiplegenomes.RAST.CDS.2003 or Sporosarcina_sp._MAG_01__testmultiplegenomes.RAST.CDS.2550 | -
Lauroyl CoA acetyl CoA C acyltransferase | Acetyl-CoA + Dodecanoyl-CoA (n-C12:0CoA) ⇌ CoA + 3-Oxotetradecanoyl-CoA | cytosol | 2.3.1.16 | (Sporosarcina_sp._MAG_01__testmultiplegenomes.RAST.CDS.878 or Sporosarcina_sp._MAG_01__testmultiplegenomes.RAST.CDS.2770) or (Sporosarcina_sp._MAG_01__testmultiplegenomes.RAST.CDS.2770 or Sporosarcina_sp._MAG_01__testmultiplegenomes.RAST.CDS.878) | -
S 3 Hydroxytetradecanoyl CoA NAD plus oxidoreductase | NAD+ + (S)-3-Hydroxytetradecanoyl-CoA ⇌ H+ + NADH + 3-Oxotetradecanoyl-CoA | cytosol | 1.1.1.211, 1.1.1.35 | Sporosarcina_sp._MAG_01__testmultiplegenomes.RAST.CDS.417 | -

Genes: Sporosarcina_sp._MAG_01__testmultiplegenomes.RAST.CDS.2770, Sporosarcina_sp._MAG_01__testmultiplegenomes.RAST.CDS.878, Sporosarcina_sp._MAG_01__testmultiplegenomes.RAST.CDS.2718, Sporosarcina_sp._MAG_01__testmultiplegenomes.RAST.CDS.1856, Sporosarcina_sp._MAG_01__testmultiplegenomes.RAST.CDS.416, Sporosarcina_sp._MAG_01__testmultiplegenomes.RAST.CDS.1437, Sporosarcina_sp._MAG_01__testmultiplegenomes.RAST.CDS.497, Sporosarcina_sp._MAG_01__testmultiplegenomes.RAST.CDS.2003, Sporosarcina_sp._MAG_01__testmultiplegenomes.RAST.CDS.2550, Sporosarcina_sp._MAG_01__testmultiplegenomes.RAST.CDS.417, Sporosarcina_sp._MAG_01__testmultiplegenomes.RAST.CDS.703